One subsystem of AGORA2 Streptococcus pneumoniae 3063 00, a genome-scale metabolic model of Streptococcus pneumoniae 3063 00, version 2.01: 3 reactions and 4 genes.

reaction | equation | compartment | EC | gene rule | PMID
2-Oxobutanoate formate lyase | 2-Oxobutanoate + Coenzyme A → Formate + Propanoyl-CoA | cytosol | 2.3.1.54 | SPAR135_RS05345 or SPAR135_RS04430 | -
Phosphate acetyltransferase | hydrogenphosphate + Propanoyl-CoA → Coenzyme A + Propanoyl phosphate | cytosol | 2.3.1.8 | SPAR135_RS08105 | -
Propionate kinase | ADP + Propanoyl phosphate ⇌ ATP + Propionate | cytosol | 2.7.2.1 | SPAR135_RS12535 | -

Genes: SPAR135_RS05345, SPAR135_RS04430, SPAR135_RS12535, SPAR135_RS08105

Subsystem: Propanoate metabolism